ROS detoxification in Escherichia coli SEPT362
Subsystem of AGORA2 Escherichia coli SEPT362, a genome-scale metabolic model of Escherichia coli SEPT362, version 2.01. It holds 3 reactions and 7 genes.

1. Superoxide Dismutase, EC 1.15.1.1
   2 H+ + 2 superoxide -> Hydrogen peroxide + O2  (cytosol)
   Genes: A364_RS04990 or A364_RS16485 or (A364_RS16535 or A364_RS02545)
   KEGG R00275; MetaNetX MNXR104498

2. hydrogen peroxide reductase (thioredoxin), EC 1.11.1.7
   Hydrogen peroxide + Reduced thioredoxin -> 2 H2O + Oxidized thioredoxin  (cytosol)
   Genes: A364_RS05695
   MetaNetX MNXR84323

3. Hydrogen-Peroxide:Hydrogen-Peroxide Oxidoreductase Ec:1.11.1.6
   2 Hydrogen peroxide -> 2 H2O + O2  (cytosol)
   Genes: A364_RS16115 or A364_RS04735
   MetaNetX MNXR1045

Genes: A364_RS04990, A364_RS16485, A364_RS16535, A364_RS02545, A364_RS05695, A364_RS16115, A364_RS04735